L-valine biosynthesis in an organism or community that the file does not name
Subsystem of B_longum_NCC2705 (cumbof/muODE), a genome-scale metabolic model of an organism or community that the file does not name. It holds 21 reactions and 5 genes.

1. L-Leucine:2-oxoglutarate aminotransferase, EC 2.6.1.42
   2-Oxoglutarate + L-Leucine ⇌ L-Glutamate + 4MOP  (cytosol)
   Genes: NC_004307_2_539

2. L-Valine:2-oxoglutarate aminotransferase, EC 2.6.1.42
   2-Oxoglutarate + L-Valine ⇌ L-Glutamate + 3-Methyl-2-oxobutanoate  (cytosol)
   Genes: NC_004307_2_539

3. L-Isoleucine:2-oxoglutarate aminotransferase, EC 2.6.1.42
   2-Oxoglutarate + L-Isoleucine ⇌ L-Glutamate + 3MOP  (cytosol)
   Genes: NC_004307_2_539

4. (R)-2,3-Dihydroxy-3-methylbutanoate:NADP+ oxidoreductase (isomerizing), EC 1.1.1.86
   NADP + (2R)-2,3-dihydroxy-3-methylbutanoate ⇌ H+ + NADPH + (2S)-2-hydroxy-2-methyl-3-oxobutanoate  (cytosol)
   Genes: NC_004307_2_1251 or NC_004307_2_1252

5. (S)-2-Acetolactate pyruvate-lyase (carboxylating), EC 2.2.1.6
   TPP + (2S)-2-hydroxy-2-methyl-3-oxobutanoate ⇌ Pyruvate + 2-Hydroxyethyl-ThPP  (cytosol)
   Genes: NC_004307_2_1018

6. pyruvate:pyruvate acetaldehydetransferase (decarboxylating), EC 2.2.1.6
   2 Pyruvate + H+ → CO2 + ALCTT  (cytosol)
   Genes: NC_004307_2_1018

7. 2-Acetolactate pyruvate-lyase (carboxylating), EC 2.2.1.6
   ALCTT + TPP ⇌ Pyruvate + 2-Hydroxyethyl-ThPP  (cytosol)
   Genes: NC_004307_2_1018

8. pyruvate:thiamin diphosphate acetaldehydetransferase (decarboxylating), EC 2.2.1.6
   Pyruvate + H+ + TPP → CO2 + 2-Hydroxyethyl-ThPP  (cytosol)
   Genes: NC_004307_2_1018

9. (S)-2-Aceto-2-hydroxybutanoate pyruvate-lyase (carboxylating), EC 2.2.1.6
   2-Hydroxyethyl-ThPP + 2-Oxobutyrate ⇌ TPP + 2-Aceto-2-hydroxybutanoate  (cytosol)
   Genes: NC_004307_2_1018

10. (S)-2-Aceto-2-hydroxybutanoate:NADP+ oxidoreductase (isomerizing), EC 1.1.1.86
   2-Aceto-2-hydroxybutanoate ⇌ (R)-3-Hydroxy-3-methyl-2-oxopentanoate  (cytosol)
   Genes: NC_004307_2_1251 or NC_004307_2_1252

11. (R)-2,3-Dihydroxy-3-methylpentanoate:NADP+ oxidoreductase (isomerizing), EC 1.1.1.86
   NADP + 2,3-Dihydroxy-3-methylvalerate ⇌ H+ + NADPH + (R)-3-Hydroxy-3-methyl-2-oxopentanoate  (cytosol)
   Genes: NC_004307_2_1251 or NC_004307_2_1252

12. ketol-acid reductoisomerase (2-Acetolactate), EC 1.1.1.86
   H+ + NADPH + 2-Aceto-2-hydroxybutanoate ⇌ NADP + 2,3-Dihydroxy-3-methylvalerate  (cytosol)
   Genes: NC_004307_2_1251 or NC_004307_2_1252

13. (R)-2,3-Dihydroxy-3-methylpentanoate hydro-lyase, EC 4.2.1.9
   2,3-Dihydroxy-3-methylvalerate → H2O + 3MOP  (cytosol)
   Genes: NC_004307_2_1805

14. dihydroxy-acid dehydratase (2,3-dihydroxy-3-methylpentanoate), EC 4.2.1.9
   2,3-Dihydroxy-3-methylvalerate → H2O + (R)-2-Oxo-3-methylpentanoate  (cytosol)
   Genes: NC_004307_2_1805

15. pyruvate:2-oxobutanoate acetaldehydetransferase (decarboxylating), EC 2.2.1.6
   Pyruvate + H+ + 2-Oxobutyrate → CO2 + 2-Aceto-2-hydroxybutanoate  (cytosol)
   Genes: NC_004307_2_1018

16. pyruvate:pyruvate acetaldehydetransferase (decarboxylating), EC 2.2.1.6
   2 Pyruvate + H+ → CO2 + (2S)-2-hydroxy-2-methyl-3-oxobutanoate  (cytosol)
   Genes: NC_004307_2_1018

17. (S)-2-Acetolactate methylmutase, EC 1.1.1.86
   (2S)-2-hydroxy-2-methyl-3-oxobutanoate ⇌ 2-Oxo-3-hydroxyisovalerate  (cytosol)
   Genes: NC_004307_2_1251 or NC_004307_2_1252

18. (R)-2,3-Dihydroxy-3-methylbutanoate:NADP+ oxidoreductase (isomerizing), EC 1.1.1.86
   NADP + 2,3-Dihydroxy-isovalerate ⇌ H+ + NADPH + 2-Oxo-3-hydroxyisovalerate  (cytosol)
   Genes: NC_004307_2_1251 or NC_004307_2_1252

19. 2,3-Dihydroxy-3-methylbutanoate:NADP+ oxidoreductase (isomerizing), EC 1.1.1.86
   ALCTT + H+ + NADPH → NADP + 2,3-Dihydroxy-isovalerate  (cytosol)
   Genes: NC_004307_2_1251 or NC_004307_2_1252

20. 2,3-Dihydroxy-3-methylbutanoate hydro-lyase, EC 4.2.1.9
   2,3-Dihydroxy-isovalerate → H2O + 3-Methyl-2-oxobutanoate  (cytosol)
   Genes: NC_004307_2_1805

21. (R)-2,3-Dihydroxy-3-methylbutanoate hydro-lyase, EC 4.2.1.9
   (2R)-2,3-dihydroxy-3-methylbutanoate → H2O + 3-Methyl-2-oxobutanoate  (cytosol)
   Genes: NC_004307_2_1805

Genes: NC_004307_2_1018, NC_004307_2_539, NC_004307_2_1805, NC_004307_2_1251, NC_004307_2_1252